# Cardiolipin Biosynthesis CL(18:0/18:0/22:6(4Z,7Z,10Z,13Z,16Z,19Z)/22:5(7Z,10Z,13Z,16Z,19Z)) (SMP0093567, PW094588)

Organism: Rattus norvegicus
Category: Metabolic

## Reactions and transport
1. NADH + Dihydroxyacetone phosphate + Hydrogen Ion => NAD + Glycerol 3-phosphate; catalysed by Glycerol-3-phosphate dehydrogenase [NAD(+)], cytoplasmic (Gpd1l)
2. Stearoyl-CoA + Glycerol 3-phosphate => Coenzyme A + LPA(18:0/0:0); catalysed by Glycerol-3-phosphate acyltransferase 2, mitochondrial (Gpat2)
3. Stearoyl-CoA + LPA(18:0/0:0) => Coenzyme A + PA(18:0/18:0); catalysed by 1-acylglycerol-3-phosphate O-acyltransferase 1
4. Transport: PA(18:0/18:0) [Mitochondrial Outer Membrane] => PA(18:0/18:0) [Mitochondrial Inner Membrane]
5. Cytidine triphosphate + PA(18:0/18:0) => Pyrophosphate + CDP-DG(18:0/18:0); catalysed by Phosphatidate cytidylyltransferase (Cds2); EC 2.7.7.41
6. CDP-DG(18:0/18:0) + Glycerol 3-phosphate => Cytidine monophosphate + PGP(18:0/18:0); catalysed by CDP-diacylglycerol--glycerol-3-phosphate 3-phosphatidyltransferase (Pgs1); EC 2.7.8.5
7. Water + PGP(18:0/18:0) => PG(18:0/18:0) + Phosphate; catalysed by Phosphatidylglycerophosphatase and protein-tyrosine phosphatase 1 (Ptpmt1)
8. PG(18:0/18:0) + CDP-DG(22:6(4Z,7Z,10Z,13Z,16Z,19Z)/22:5(7Z,10Z,13Z,16Z,19Z)) => Cytidine monophosphate + CL(18:0/18:0/22:6(4Z,7Z,10Z,13Z,16Z,19Z)/22:5(7Z,10Z,13Z,16Z,19Z)); catalysed by Cardiolipin synthase (CMP-forming) (Crls1)

## Linked pathways
Glycolysis via Dihydroxyacetone phosphate

## Proteins
Phosphatidate cytidylyltransferase (Cds2, G3V8W2); Phosphatidylglycerophosphatase and protein-tyrosine phosphatase 1 (Ptpmt1, G3V7B6); CDP-diacylglycerol--glycerol-3-phosphate 3-phosphatidyltransferase (Pgs1, D4A5W8); Cardiolipin synthase (CMP-forming) (Crls1, Q5U2V5); Glycerol-3-phosphate dehydrogenase [NAD(+)] (Gpd1l, D3ZAP9); Glycerol-3-phosphate acyltransferase 2, mitochondrial (Gpat2, D3ZI76); 1-acylglycerol-3-phosphate O-acyltransferase 1

## Metabolites
CDP-DG(18:0/18:0); CDP-DG(22:6(4Z,7Z,10Z,13Z,16Z,19Z)/22:5(7Z,10Z,13Z,16Z,19Z)); CL(18:0/18:0/22:6(4Z,7Z,10Z,13Z,16Z,19Z)/22:5(7Z,10Z,13Z,16Z,19Z)); Coenzyme A; Cytidine monophosphate; Cytidine triphosphate; Dihydroxyacetone phosphate; Glycerol 3-phosphate; Hydrogen Ion; LPA(18:0/0:0); NAD; NADH; PA(18:0/18:0); PG(18:0/18:0); PGP(18:0/18:0); Phosphate; Pyrophosphate; Stearoyl-CoA; Water

## Summary
Cardiolipin (CL) is an important component of the inner mitochondrial membrane where it constitutes about 20% of the total lipid composition. It is essential for the optimal function of numerous enzymes that are involved in mitochondrial energy metabolism (Wikipedia). Cardiolipin biosynthesis occurs mainly in the mitochondria, but there also exists an alternative synthesis route for CDP-diacylglycerol that takes place in the endoplasmic reticulum. This second route may supplement this pathway. All membrane-localized enzymes are coloured dark green in the image. First, dihydroxyacetone phosphate (or glycerone phosphate) from glycolysis is used by the cytosolic enzyme glycerol-3-phosphate dehydrogenase [NAD(+)] to synthesize sn-glycerol 3-phosphate. Second, the mitochondrial outer membrane enzyme glycerol-3-phosphate acyltransferase esterifies an acyl-group to the sn-1 position of sn-glycerol 3-phosphate to form 1-acyl-sn-glycerol 3-phosphate (lysophosphatidic acid or LPA). Third, the enzyme 1-acyl-sn-glycerol-3-phosphate acyltransferase converts LPA into phosphatidic acid (PA or 1,2-diacyl-sn-glycerol 3-phosphate) by esterifying an acyl-group to the sn-2 position of the glycerol backbone. PA is then transferred to the inner mitochondrial membrane to continue cardiolipin synthesis. Fourth, magnesium-dependent phosphatidate cytidylyltransferase catalyzes the conversion of PA into CDP-diacylglycerol. Fifth, CDP-diacylglycerol--glycerol-3-phosphate 3-phosphatidyltransferase synthesizes phosphatidylglycerophosphate (PGP). Sixth, phosphatidylglycerophosphatase and protein-tyrosine phosphatase dephosphorylates PGP to form phosphatidylglycerol (PG). Last, cardiolipin synthase catalyzes the synthesis of cardiolipin by transferring a phosphatidyl group from a second CDP-diacylglycerol to PG. It requires a divalent metal cation cofactor.